One subsystem of AGORA2 Bacillus atrophaeus DJHJ8, a genome-scale metabolic model of Bacillus atrophaeus DJHJ8, version 2.01: 14 reactions and 9 genes.

reaction | equation | compartment | EC | gene rule | PMID
1-deoxy-D-xylulose 5-phosphate synthase | Glyceraldehyde 3-phosphate + H+ + Pyruvate -> CO2 + 1-deoxy-D-xylulose 5-phosphate | cytosol | 4.1.3.37 | Bacillus_atrophaeus_DJHJ8__.RAST.CDS.3095 | -
1-deoxy-D-xylulose reductoisomerase, reversible | 1-deoxy-D-xylulose 5-phosphate + H+ + NADPH <-> 2-C-methyl-D-erythritol 4-phosphate + NADP+ | cytosol | 1.1.1.267 | Bacillus_atrophaeus_DJHJ8__.RAST.CDS.1214 | -
2-C-methyl-D-erythritol 4-phosphate cytidylyltransferase | 2-C-methyl-D-erythritol 4-phosphate + CTP + H+ -> 4-(cytidine 5-diphospho)-2-C-methyl-D-erythritol + Diphosphate | cytosol | 2.7.7.60 | Bacillus_atrophaeus_DJHJ8__.RAST.CDS.4288 | -
4-(cytidine 5-diphospho)-2-C-methyl-D-erythritol kinase | 4-(cytidine 5-diphospho)-2-C-methyl-D-erythritol + ATP -> 2-phospho-4-(cytidine 5-diphospho)-2-C-methyl-D-erythritol + ADP + H+ | cytosol | 2.7.1.148 | Bacillus_atrophaeus_DJHJ8__.RAST.CDS.4195 | -
2-C-methyl-D-erythritol 2,4-cyclodiphosphate synthase | 2-phospho-4-(cytidine 5-diphospho)-2-C-methyl-D-erythritol -> 2-C-methyl-D-erythritol 2,4-cyclodiphosphate + CMP | cytosol | 4.6.1.12 | Bacillus_atrophaeus_DJHJ8__.RAST.CDS.4287 | -
2C-methyl-D-erythritol 2,4 cyclodiphosphate dehydratase | 2-C-methyl-D-erythritol 2,4-cyclodiphosphate + NADH -> 1-hydroxy-2-methyl-2-(E)-butenyl 4-diphosphate + H2O + NAD+ | cytosol | 1.17.7.1 | Bacillus_atrophaeus_DJHJ8__.RAST.CDS.3177 | -
1-hydroxy-2-methyl-2-(E)-butenyl 4-diphosphate reductase (dmpp) | 1-hydroxy-2-methyl-2-(E)-butenyl 4-diphosphate + H+ + NADH -> Dimethylallyl diphosphate + H2O + NAD+ | cytosol | 1.17.1.2 | Bacillus_atrophaeus_DJHJ8__.RAST.CDS.3187 | -
4-hydroxy-3-methylbut-2-enyl diphosphate reductase (NADP), reversible | 1-hydroxy-2-methyl-2-(E)-butenyl 4-diphosphate + H+ + NADPH <-> Dimethylallyl diphosphate + H2O + NADP+ | cytosol | 1.17.1.2 | Bacillus_atrophaeus_DJHJ8__.RAST.CDS.3187 | -
1-hydroxy-2-methyl-2-(E)-butenyl 4-diphosphate reductase (ipdp) | 1-hydroxy-2-methyl-2-(E)-butenyl 4-diphosphate + H+ + NADH -> H2O + Isopentenyl diphosphate + NAD+ | cytosol | 1.17.1.2 | Bacillus_atrophaeus_DJHJ8__.RAST.CDS.3187 | -
geranylgeranyltranstransferase | 2-trans,6-trans,10-trans-geranylgeranyl diphosphate(3-) + Isopentenyl diphosphate -> all-trans-Pentaprenyl diphosphate + Diphosphate | cytosol | 2.5.1.81 | Bacillus_atrophaeus_DJHJ8__.RAST.CDS.2928 or Bacillus_atrophaeus_DJHJ8__.RAST.CDS.2930 | -
trans-pentaprenyltranstransferase | Isopentenyl diphosphate + all-trans-Pentaprenyl diphosphate -> all-trans-Hexaprenyl diphosphate + Diphosphate | cytosol | 2.5.1.90 | Bacillus_atrophaeus_DJHJ8__.RAST.CDS.2928 or Bacillus_atrophaeus_DJHJ8__.RAST.CDS.2930 | -
trans-hexaprenyltranstransferase | all-trans-Hexaprenyl diphosphate + Isopentenyl diphosphate -> all-trans-Heptaprenyl diphosphate + Diphosphate | cytosol | 2.5.1.30 | Bacillus_atrophaeus_DJHJ8__.RAST.CDS.2930 and Bacillus_atrophaeus_DJHJ8__.RAST.CDS.2928 | -
all-trans-Heptaprenyltransferase | all-trans-Heptaprenyl diphosphate + Isopentenyl diphosphate -> all-trans-Octaprenyl diphosphate + Diphosphate | cytosol | 2.5.1.90 | - | -
isopentenyl-diphosphateNAD(P)+ oxidoreductase | 1-hydroxy-2-methyl-2-(E)-butenyl 4-diphosphate + H+ + NADPH -> H2O + Isopentenyl diphosphate + NADP+ | cytosol | 1.17.1.2 | Bacillus_atrophaeus_DJHJ8__.RAST.CDS.3187 | -

Subsystem: Terpenoid backbone biosynthesis